AGORA2 Staphylococcus epidermidis NIHLM088: Squalene and cholesterol synthesis
Organism: Staphylococcus epidermidis NIHLM088
7 reactions and 16 genes.

1. (2E,6E)-farnesyl-diphosphate diphosphate-lyase(alpha-farnesene-forming)
   Farnesyl diphosphate <=> alpha-Farnesene + Diphosphate  (cytosol)
   Genes: WP_002494462.1 or HMPREF9994_RS07465

2. Hydroxymethylglutaryl CoA reductase (ir), EC 1.1.1.88
   2 proton + Hydroxymethylglutaryl-CoA + 2 Nicotinamide adenine dinucleotide - reduced => Coenzyme A + (R)-mevalonate + 2 Nicotinamide adenine dinucleotide  (cytosol)
   Genes: HMPREF9994_RS05540

3. Mevalonate Kinase (ATP) Cytosol
   ATP + (R)-mevalonate => (R)-5-phosphonatomevalonate(3-) + ADP + proton  (cytosol)
   Genes: (mvk or HMPREF9994_RS10240) or (HMPREF9994_RS03580 or WP_002468351.1)

4. Phosphomevalonate Kinase, Cytosol
   (R)-5-phosphonatomevalonate(3-) + ATP => (R)-5-Diphosphomevalonate + ADP  (cytosol)
   Genes: EQW00_RS10825 or HMPREF9994_RS10230

5. Diphosphomevalonate Decarboxylase, Cytosol
   (R)-5-Diphosphomevalonate + ATP => ADP + Carbon dioxide + Isopentenyl diphosphate + hydrogenphosphate  (cytosol)
   Genes: (HMPREF9994_RS10235 or mvaD) or WP_002468824.1

6. Isopentenyl-Diphosphate D-Isomerase, EC 5.3.3.2
   Isopentenyl diphosphate <=> Dimethylallyl diphosphate  (cytosol)
   Genes: HMPREF9994_RS04940 or HMPREF9994_RS06350

7. Hydroxymethylglutaryl CoA synthase, EC 2.3.3.10
   Coenzyme A + proton + Hydroxymethylglutaryl-CoA <=> Acetoacetyl-CoA + Acetyl-CoA + Water  (cytosol)
   Genes: WP_002484775.1 or HMPREF9994_RS05535